One subsystem of KBase model GCF_000454045.1, a genome-scale metabolic model of Rhodococcus erythropolis CCM2595: 10 reactions.
The model file names no subsystems; reactions are grouped by the subsystem or pathway that their identifiers have in BiGG, VMH, KEGG or MetaCyc, so a group may be only a fragment of its pathway.

reaction | equation | compartment | EC | gene rule | PMID
LPS heptose kinase I (LPS core synthesis) | ATP + heptosyl-heptosyl-kdo2-lipidA => ADP + 4 H+ + phospho-heptosyl-heptosyl-kdo2-lipidA | cytosol | - | - | -
heptosyltransferase III (LPS core synthesis) | ADP-L-glycero-D-manno-heptose + phospho-heptosyl-heptosyl-kdo2-lipidA => ADP + heptosyl-phospho-heptosyl-heptosyl-kdo2-lipidA | cytosol | - | - | -
LPS heptose kinase II (LPS core synthesis) | ATP + heptosyl-phospho-heptosyl-heptosyl-kdo2-lipidA => ADP + H+ + phospho-heptosyl-phospho-heptosyl-heptosyl-kdo2-lipidA | cytosol | - | - | -
3-deoxy-D-manno-octulosonic acid transferase III (LPS core biosynthesis) | CMP-KDO + phospho-heptosyl-phospho-heptosyl-heptosyl-kdo2-lipidA => CMP + H+ + kdo-phospho-heptosyl-phospho-heptosyl-heptosyl-kdo2-lipidA | cytosol | - | - | -
rhamnosyltransferase I (LPS core biosynthesis) | 4 H+ + dTDP-rhamnose + kdo-phospho-heptosyl-phospho-heptosyl-heptosyl-kdo2-lipidA => dTDP + inner core oligosaccharide lipid A | cytosol | - | - | -
glucosyltransferase I (LPS core synthesis) | UDP-glucose + inner core oligosaccharide lipid A => UDP + 4 H+ + glucosyl-inner core oligosaccharide lipid A | cytosol | - | - | -
galactosyltransferase I (LPS core synthesis) | UDP-glucose + glucosyl-inner core oligosaccharide lipid A => UDP + galactosyl-glucosyl-inner core oligosaccharide lipid A | cytosol | - | - | -
glucosyltransferase II (LPS core synthesis) | UDP-glucose + galactosyl-glucosyl-inner core oligosaccharide lipid A => UDP + glucosyl-galactosyl-glucosyl-inner core oligosaccharide lipid A | cytosol | - | - | -
glucosyltransferase III (LPS core synthesis) | UDP-glucose + glucosyl-galactosyl-glucosyl-inner core oligosaccharide lipid A => UDP + glucosyl-glucosyl-galactosyl-glucosyl-inner core oligosaccharide lipid A | cytosol | - | - | -
heptosyltransferase IV (LPS core synthesis) | ADP-L-glycero-D-manno-heptose + glucosyl-glucosyl-galactosyl-glucosyl-inner core oligosaccharide lipid A => ADP + core oligosaccharide lipid A | cytosol | - | - | -

Subsystem: Lipopolysaccharide Biosynthesis / Recycling